Rectum.out.p_ctg.gfa.seq.fa.len.circular.fa.160 (ParkinsonLab/ChickenGIT_modeling): pyrimidine deoxyribonucleotides de novo biosynthesis II
Organism: an organism or community that the file does not name
4 reactions and 2 genes.

- ATP + H+ + Formate => H2O + CO2 + dATP in the cytosol. Anaerobic Adenosine desoxribonucleotide-triphosphate reductase (EC 1.1.98.6), encoded by Rectum_out_p_ctg_gfa_seq_fa_len_circular_336250_338415 or Rectum_out_p_ctg_gfa_seq_fa_len_circular_896577_894319.
- H+ + Formate + CTP => H2O + CO2 + dCTP in the cytosol. Anaerobic Cytosine desoxribonucleotide-triphosphate reductase (EC 1.1.98.6), encoded by Rectum_out_p_ctg_gfa_seq_fa_len_circular_336250_338415 or Rectum_out_p_ctg_gfa_seq_fa_len_circular_896577_894319.
- H+ + Formate + GTP => H2O + CO2 + dGTP in the cytosol. Anaerobic Guanine desoxribonucleotide-triphosphate reductase (EC 1.1.98.6), encoded by Rectum_out_p_ctg_gfa_seq_fa_len_circular_336250_338415 or Rectum_out_p_ctg_gfa_seq_fa_len_circular_896577_894319.
- H+ + Formate + UTP => H2O + CO2 + dUTP in the cytosol. Anaerobic Uridine desoxribonucleotide-triphosphate reductase (EC 1.1.98.6), encoded by Rectum_out_p_ctg_gfa_seq_fa_len_circular_336250_338415 or Rectum_out_p_ctg_gfa_seq_fa_len_circular_896577_894319.